Organism: Homo sapiens
Category: Metabolic

Summary
A triglyceride (TG, triacylglycerol, TAG, or triacylglyceride) is an ester derived from glycerol and three fatty acids. Triglycerides are the main constituents of body fat in humans and other animals, as well as vegetable fat. They are also present in the blood to enable the bidirectional transference of adipose fat and blood glucose from the liver, and are a major component of human skin oils. (Wikipedia) De novo biosynthesis of triglycerides is also known as the phosphatidic acid pathway, and it is mainly associated with the liver and adipose tissue. All membrane-localized enzymes are coloured dark green in the image. First, dihydroxyacetone phosphate (or glycerone phosphate) from glycolysis is used by the cytosolic enzyme glycerol-3-phosphate dehydrogenase [NAD(+)] to synthesize sn-glycerol 3-phosphate. Second, the mitochondrial outer membrane enzyme glycerol-3-phosphate acyltransferase esterifies an acyl-group to the sn-1 position of sn-glycerol 3-phosphate to form 1-acyl-sn-glycerol 3-phosphate (lysophosphatidic acid or LPA). The next three steps are localized to the endoplasmic reticulum membrane. The enzyme 1-acyl-sn-glycerol-3-phosphate acyltransferase converts LPA into phosphatidic acid (1,2-diacyl-sn-glycerol 3-phosphate) by esterifying an acyl-group to the sn-2 position of the glycerol backbone. Next, magnesium-dependent phosphatidate phosphatase catalyzes the conversion of phosphatidic acid into diacylglycerol. Last, the enzyme diacylglycerol O-acyltransferase synthesizes triacylglycerol from diacylglycerol and a fatty acyl-CoA.

Proteins
Glycerol-3-phosphate acyltransferase 1, mitochondrial (GPAM, Q9HCL2); Glycerol-3-phosphate dehydrogenase [NAD(+)], cytoplasmic (GPD1, P21695); 1-acyl-sn-glycerol-3-phosphate acyltransferase alpha (AGPAT1, Q99943); Diacylglycerol O-acyltransferase 1 (DGAT1, O75907); Phosphatidate phosphatase LPIN1 (LPIN1, Q14693)

Metabolites
Anteisoheneicosanoyl-CoA; Coenzyme A; DG(a-21:0/i-17:0/0:0); Dihydroxyacetone phosphate; Glycerol 3-phosphate; Hydrogen Ion; Isoheptadecanoyl-CoA; LPA(a-21:0/0:0); NAD; NADH; PA(a-21:0/i-17:0); Phosphate; TG(a-21:0/i-17:0/i-17:0); Water

Steps
1. NADH + Dihydroxyacetone phosphate + Hydrogen Ion => NAD + Glycerol 3-phosphate; catalyst: Glycerol-3-phosphate dehydrogenase [NAD(+)], cytoplasmic (GPD1)
2. Anteisoheneicosanoyl-CoA + Glycerol 3-phosphate => Coenzyme A + LPA(a-21:0/0:0); catalyst: Glycerol-3-phosphate acyltransferase 1, mitochondrial (GPAM)
3. Isoheptadecanoyl-CoA + LPA(a-21:0/0:0) => Coenzyme A + PA(a-21:0/i-17:0); catalyst: 1-acyl-sn-glycerol-3-phosphate acyltransferase alpha (AGPAT1)
4. PA(a-21:0/i-17:0) + Water => DG(a-21:0/i-17:0/0:0) + Phosphate; catalyst: Phosphatidate phosphatase LPIN1 (LPIN1)
5. DG(a-21:0/i-17:0/0:0) + Isoheptadecanoyl-CoA => Coenzyme A + TG(a-21:0/i-17:0/i-17:0); catalyst: Diacylglycerol O-acyltransferase 1 (DGAT1)

Linked pathways
Glycolysis via Dihydroxyacetone phosphate

References
PMID 18238778, PMID 21873652, PMID 16214399, PMID 8944226, PMID 24549054, PMID 7772607, PMID 14702039, PMID 17974005

Pathway: De Novo Triacylglycerol Biosynthesis TG(a-21:0/i-17:0/i-17:0) (SMP0038554, PW039458)